Pentose and glucuronate interconversions in Lactiplantibacillus plantarum
Subsystem of Lactobacillus plantarum strain LL441 (Tjmoutinho/Lactobacillus), a genome-scale metabolic model of Lactiplantibacillus plantarum. It holds 8 reactions and 10 genes.
The model file names no subsystems; reactions are grouped by the subsystem or pathway that their identifiers have in BiGG, VMH, KEGG or MetaCyc, so a group may be only a fragment of its pathway.

reaction | equation | compartment | EC | gene rule | PMID
rxn01385_c: Xylitol:NAD+ 2-oxidoreductase (D-xylulose-forming) | NAD + Xylitol <-> NADH + H+ + D-Lyxulose | cytosol | 1.1.1.9 | 1590_._309_._peg_._1936 | -
rxn01044_c: D-xylose aldose-ketose-isomerase | Xylose <-> D-Lyxulose | cytosol | 5.3.1.5 | 1590_._309_._peg_._2983 | -
rxn01114_c: ATP:D-ribulose 5-phosphotransferase | ATP + D-Ribulose <-> ADP + H+ + D-Ribulose5-phosphate | cytosol | 2.7.1.16, 2.7.1.47 | 1590_._309_._peg_._1444 | -
rxn00213_c: UTP:alpha-D-glucose-1-phosphate uridylyltransferase | UTP + Glucose-1-phosphate <-> PPi + UDP-glucose | cytosol | 2.7.7.9 | 1590_._309_._peg_._2065 | -
rxn02321_c: L-ribulose-5-phosphate 3-epimerase | L-ribulose-5-phosphate <-> L-Xylulose 5-phosphate | cytosol | 5.-.-.-, 5.1.3.1, 5.1.3.22 | 1590_._309_._peg_._1725 or 1590_._309_._peg_._3158 | -
rxn01291_c: L-Arabitol:NADP+ 1-oxidoreductase | NADP + L-Lyxitol <-> NADPH + H+ + L-Arabinose | cytosol | 1.1.1.21 | 1590_._309_._peg_._1467 or 1590_._309_._peg_._986 | -
rxn01292_c: L-Arabinose aldose-ketose-isomerase | L-Arabinose <-> L-Ribulose | cytosol | 5.3.1.4 | 1590_._309_._peg_._2113 | -
rxn01308_c: L-xylulose 1-phosphate glycolaldehyde-lyase (glycerone-phosphate-forming) | L-Xylulose 1-phosphate <-> Glycerone-phosphate + Glycolaldehyde | cytosol | 4.1.2.19 | 1590_._309_._peg_._116 | -

Genes: 1590_._309_._peg_._1936, 1590_._309_._peg_._1444, 1590_._309_._peg_._2113, 1590_._309_._peg_._2983, 1590_._309_._peg_._2065, 1590_._309_._peg_._1725, 1590_._309_._peg_._3158, 1590_._309_._peg_._1467, 1590_._309_._peg_._986, 1590_._309_._peg_._116